1235997.0 (lanl/friendlyNets): adenosylcobalamin biosynthesis II (aerobic)
Organism: Hydrobacter penzbergensis
3 reactions and 3 genes.
The model file names no subsystems; reactions are grouped by the subsystem or pathway that their identifiers have in BiGG, VMH, KEGG or MetaCyc, so a group may be only a fragment of its pathway.

1. S-adenosyl-L-methionine:uroporphyrinogen-III C-methyltransferase, EC 2.1.1.107
   S-Adenosyl-L-methionine + UroporphyrinogenIII ⇌ Precorrin 1 + S-Adenosyl-homocysteine + H+  (cytosol)
   Genes: SDX36120.1 or SDW63467.1

2. S-adenosyl-L-methionine:precorrin-1 C-methyltransferase, EC 2.1.1.107
   S-Adenosyl-L-methionine + Precorrin 1 ⇌ S-Adenosyl-homocysteine + Precorrin 2  (cytosol)
   Genes: SDX36120.1 or SDW63467.1

3. rxn41287_c0, EC 1.13.11.79
   FMNH2 + O2 ⇌ dialurate + H+ + D-Erythrose4-phosphate + Dimethylbenzimidazole  (cytosol)
   Genes: SDW96606.1 or SDW96606.1

Genes: SDX36120.1, SDW63467.1, SDW96606.1